GFM_TBhypometabat2152_SEED_model (celawson87/reverseEcology): genome-scale metabolic model of an organism or community that the file does not name
File TBhypometabat2152.xml in the GitHub repository celawson87/reverseEcology.

The model has 464 reactions, 634 metabolites and 288 genes. Metabolites by compartment: cytosol_0 546, extracellular_0 88.
The model file names no subsystems; reactions are grouped by the subsystem or pathway that their identifiers have in BiGG, VMH, KEGG or MetaCyc, so a group may be only a fragment of its pathway.

Subsystems (reactions, genes):
- Reactions with no subsystem: 126, 101
- Transport: 49, 36
- Exchange and demand reactions: 44, 0
- Purine metabolism: 23, 13
- Pyrimidine metabolism: 18, 17
- Glycine, serine and threonine metabolism: 12, 15
- Phenylalanine, tyrosine and tryptophan biosynthesis: 12, 12
- Histidine metabolism: 11, 11
- Folate biosynthesis: 10, 5
- Pantothenate and CoA biosynthesis: 10, 9
- Cysteine and methionine metabolism: 9, 6
- Citrate cycle (TCA cycle): 9, 6
- Arginine and proline metabolism: 8, 5
- Valine, leucine and isoleucine biosynthesis: 8, 6
- Terpenoid backbone biosynthesis: 7, 5
- Lysine biosynthesis: 7, 7
- Fatty acid biosynthesis: 7, 1
- Nicotinate and nicotinamide metabolism: 7, 9
- Alanine, aspartate and glutamate metabolism: 6, 7
- Ubiquinone and other terpenoid-quinone biosynthesis: 6, 6
- Valine, leucine and isoleucine degradation: 6, 2
- Pentose phosphate pathway: 6, 5
- Glycolysis / Gluconeogenesis: 6, 6
- One carbon pool by folate: 5, 3
- Amino sugar and nucleotide sugar metabolism: 4, 4
- Peptidoglycan biosynthesis: 3, 2
- Galactose metabolism: 3, 4
- Propanoate metabolism: 3, 1
- Vitamin B6 metabolism: 3, 3
- Pentose and glucuronate interconversions: 2, 2
- Methane metabolism: 2, 2
- Pyruvate metabolism: 2, 2
- Riboflavin metabolism: 2, 1
- Porphyrin and chlorophyll metabolism: 2, 2
- Fructose and mannose metabolism: 2, 2
- Glyoxylate and dicarboxylate metabolism: 2, 2
- Nitrogen metabolism: 2, 1
- pentose phosphate pathway (oxidative branch) I: 1, 1
- D-Glutamine and D-glutamate metabolism: 1, 1
- superpathway of chorismate metabolism: 1, 1
- D-Alanine metabolism: 1, 1
- beta-Alanine metabolism: 1, 1
- Glutathione metabolism: 1, 4
- superpathway of (Kdo)2-lipid A biosynthesis: 1, 1
- ATP biosynthesis: 1, 5
- sedoheptulose bisphosphate bypass: 1, 1
- aerobic respiration I (cytochrome c): 1, 1
- Carbon fixation in photosynthetic organisms: 1, 1
- superpathway of histidine, purine, and pyrimidine biosynthesis: 1, 2
- Phenylalanine metabolism: 1, 1
- Biotin metabolism: 1, 1
- Glycerolipid metabolism: 1, 1
- enterobacterial common antigen biosynthesis: 1, 1
- rubber biosynthesis: 1, 2
- aminopropanol phosphate biosynthesis II: 1, 0
- Tropane, piperidine and pyridine alkaloid biosynthesis: 1, 0
- Lysine degradation: 1, 0

Biomass reaction GramNegativeBiomass auto biomass: 0.010648 Dianteisoheptadecanoylphosphatidylglycerol + 0.00309647 FAD + 0.00309647 2-Demethylmenaquinone 8 + 0.241799 L-Isoleucine + 0.50987 Glycine + 0.010648 Diisoheptadecanoylphosphatidylethanolamine + 0.00309647 NADP + 0.427934 L-Alanine + Protein biosynthesis + 0.0761465 L-Cysteine + 0.010648 Diisoheptadecanoylphosphatidylglycerol + 0.00309647 Zn2+ + 0.0250106 core oligosaccharide lipid A + 35.5403 H2O + 0.127801 L-Methionine + 0.154519 L-Phenylalanine + 0.0160207 dGTP + 0.0250106 Peptidoglycan polymer (n subunits) + 0.120677 L-Tyrosine + 0.00309647 CoA + 0.010648 Dianteisoheptadecanoylphosphatidylethanolamine + 0.00309647 Siroheme + 0.135407 GTP + 0.00309647 Cl- + 0.00309647 5-Methyltetrahydrofolate + 0.184355 L-Proline + 0.0908319 UTP + 0.00309647 Tetrahydrofolate + 0.00309647 Cu2+ + 0.352233 L-Valine + 0.010648 Stearoylcardiolipin (B. subtilis) + 0.00309647 10-Formyltetrahydrofolate + 0.375389 L-Leucine + 0.00309647 Spermidine + 0.00309647 Mn2+ + 0.00309647 Mg + 0.200831 L-Aspartate + 0.211073 L-Threonine + 0.285438 L-Lysine + 0.00309647 Putrescine + 0.00309647 Sulfate + 0.010648 Phosphatidylglycerol dioctadecanoyl + 0.010648 Isoheptadecanoylcardiolipin (B. subtilis) + 0.0792636 L-Histidine + 0.0472019 L-Tryptophan + RNA transcription + 0.00309647 TPP + 0.200831 L-Asparagine + 0.0250106 Bactoprenyl diphosphate + 0.179456 L-Serine + 0.219088 L-Glutamine + DNA replication + 0.00309647 Riboflavin + 0.00309647 Ca2+ + 0.0160207 dCTP + 0.00309647 Fe2+ + 0.010648 Anteisoheptadecanoylcardiolipin (B. subtilis) + 0.00309647 GSH + 0.00309647 Pyridoxal phosphate + 0.00309647 NAD + 0.00309647 Calomide + 0.00309647 Menaquinone 8 + 0.0160207 TTP + 0.00309647 Co2+ + 0.00309647 K+ + 0.0160207 dATP + 0.00309647 Ubiquinone-8 + 40.1102 ATP + 0.00309647 fe3 + 0.00309647 ACP + 0.00309647 S-Adenosyl-L-methionine + 0.0841036 CTP + 0.010648 phosphatidylethanolamine dioctadecanoyl + 0.246697 L-Arginine + 0.00309647 Heme + 0.219088 L-Glutamate => 40 ADP + 0.0250106 Peptidoglycan polymer (n-1 subunits) + 0.00309647 Dimethylbenzimidazole + 40 H+ + 0.00309647 Cobinamide + 0.00309647 apo-ACP + Biomass + 0.484601 PPi + 39.9969 Phosphate